One subsystem of 1224745.3.PATRIC.KEGGprot.bhi (csbl/cdifficile_diet_interactions), a genome-scale metabolic model of an organism or community that the file does not name: 5 reactions and 6 genes.
The model file names no subsystems; reactions are grouped by the subsystem or pathway that their identifiers have in BiGG, VMH, KEGG or MetaCyc, so a group may be only a fragment of its pathway.
The model names genes by KEGG entries, such as cdf:CD630_28420. These are probably homologs, not this organism's own genes.

- alpha-Aminopropiononitrile + 2 H2O + H+ <=> D-Alanine + NH3 in the cytosol. alpha-Aminopropiononitrile aminohydrolase (EC 3.5.5.1), encoded by cdf:CD630_28420 or lrs:PX52LOC_04805.
- 4-Amino-4-cyanobutanoic acid + 2 H2O <=> D-Glutamate + NH3 in the cytosol. gamma-Amino-gamma-cyanobutanoate aminohydrolase (EC 3.5.5.1), encoded by cdf:CD630_28420 or lrs:PX52LOC_04805.
- H2O + (R)-Prunasin <=> Mandelonitrile + ALPHA-D-GLUCOSE in the cytosol. (R)-Prunasin beta-D-glucohydrolase (EC 3.2.1.118), encoded by noa:BKM31_32915 or now:GBF35_11770.
- (R)-Prunasin + ALPHA-D-GLUCOSE <=> (R)-Amygdalin + H2O in the cytosol. amygdalin beta-glucosidase (EC 3.2.1.117), encoded by noa:BKM31_32915 or now:GBF35_11770.
- L-3-Cyanoalanine + L-Glutamate <=> gamma-Glutamyl-beta-cyanoalanine + H2O in the cytosol. (5-Glutamyl)-peptide:amino-acid 5-glutamyltransferase (EC 2.3.2.2), encoded by hpaz:K756_11830 or cdf:CD630_15340.

Genes: cdf:CD630_28420, lrs:PX52LOC_04805, noa:BKM31_32915, now:GBF35_11770, hpaz:K756_11830, cdf:CD630_15340

Subsystem: Cyanoamino acid metabolism